One subsystem of KBase model GCF_001281465.1, a genome-scale metabolic model of Cupriavidus gilardii CR3: 7 reactions and 6 genes.
The model file names no subsystems; reactions are grouped by the subsystem or pathway that their identifiers have in BiGG, VMH, KEGG or MetaCyc, so a group may be only a fragment of its pathway.

reaction | equation | compartment | EC | gene rule | PMID
pyridoxine 5'-phosphate synthase | 1-deoxy-D-xylulose5-phosphate + 3-Amino-2-oxopropyl phosphate → 2 H2O + Phosphate + H+ + Pyridoxine phosphate | cytosol | 2.6.99.2 | CR3_RS09915 | -
Pyridoxine 5-phosphate:oxygen oxidoreductase (deaminating) | O2 + Pyridoxine phosphate → Pyridoxal phosphate + H2O2 | cytosol | 1.4.3.5 | CR3_RS03135 | -
D-erythrose 4-phosphate:NAD+ oxidoreductase | H2O + NAD + D-Erythrose4-phosphate → NADH + 2 H+ + 4-Phosphoerythronate | cytosol | 1.2.1.72 | CR3_RS12485 | -
Pyridoxamine-5'-phosphate:oxygen oxidoreductase (deaminating) | H2O + O2 + Pyridoxamine phosphate → NH3 + Pyridoxal phosphate + H2O2 | cytosol | 1.4.3.5 | CR3_RS03135 | -
O-Phospho-4-hydroxy-L-threonine phospho-lyase (adding water) | H2O + 4-(Phosphonooxy)-threonine → Phosphate + 4-Hydroxy-L-threonine | cytosol | 4.2.3.1 | CR3_RS05885 and CR3_RS18025 | -
O-Phospho-4-hydroxy-L-threonine:2-oxoglutarate aminotransferase | 2-Oxoglutarate + 4-(Phosphonooxy)-threonine ⇌ L-Glutamate + 2-Oxo-3-hydroxy-4-phosphobutanoate | cytosol | 2.6.1.52 | CR3_RS03695 | -
Pyridoxal 5-phosphate synthase | L-Glutamine + Glyceraldehyde3-phosphate + D-Ribulose5-phosphate → 3 H2O + Phosphate + Pyridoxal phosphate + L-Glutamate + H+ | cytosol | - | - | -

Genes: CR3_RS09915, CR3_RS12485, CR3_RS03135, CR3_RS05885, CR3_RS18025, CR3_RS03695

Subsystem: Vitamin B6 metabolism